# Metabolic pathways - Sulfurospirillum sp. 1612 (part 1 of 3)
KEGG pathway sulu01100
Organism: Sulfurospirillum sp. 1612 (Prokaryotes > Bacteria > Campylobacterota > Sulfurospirillum)
Genes are placed on KEGG's reference pathway by orthology. The organism may not use every step.
Only part of this genome's gene assignments is listed here.
Class: Pathway map

[Fatty acid biosynthesis, elongation (module M00083, complete in this genome)]
1) Acetyl-[acyl-carrier protein] + Malonyl-[acyl-carrier protein] <=> Acetoacetyl-[acp]. Reaction R04355.
2) Acetoacetyl-[acp] <=> (3R)-3-Hydroxybutanoyl-[acyl-carrier protein]. (3R)-3-Hydroxybutanoyl-[acyl-carrier protein] + NADP+ <=> Acetoacetyl-[acp] + NADPH + H+ (R04533, EC 1.1.1.100). Catalysed by 3-oxoacyl-[acyl-carrier protein] reductase: fabG (SFB89_09940).
3) (3R)-3-Hydroxybutanoyl-[acyl-carrier protein] <=> But-2-enoyl-[acyl-carrier protein]. Reaction R04428.
4) But-2-enoyl-[acyl-carrier protein] <=> Butyryl-[acp]. Butyryl-[acp] + NAD+ <=> But-2-enoyl-[acyl-carrier protein] + NADH + H+ (R04429, EC 1.3.1.9). Catalysed by enoyl-[acyl-carrier protein] reductase I: fabI (SFB89_09675). Alternatively: Butyryl-[acp] + NADP+ <=> But-2-enoyl-[acyl-carrier protein] + NADPH + H+ (R04430, EC 1.3.1.10). Catalysed by enoyl-[acyl-carrier protein] reductase I: fabI.
5) Butyryl-[acp] + Malonyl-[acyl-carrier protein] <=> 3-Oxohexanoyl-[acp]. Reaction R04952.
6) 3-Oxohexanoyl-[acp] <=> (3R)-3-Hydroxyhexanoyl-[acyl-carrier protein]. (3R)-3-Hydroxyhexanoyl-[acyl-carrier protein] + NADP+ <=> 3-Oxohexanoyl-[acp] + NADPH + H+ (R04953, EC 1.1.1.100). Catalysed by 3-oxoacyl-[acyl-carrier protein] reductase: fabG.
7) (3R)-3-Hydroxyhexanoyl-[acyl-carrier protein] <=> trans-Hex-2-enoyl-[acp]. Reaction R04954.
8) trans-Hex-2-enoyl-[acp] <=> Hexanoyl-[acp]. Hexanoyl-[acp] + NAD+ <=> trans-Hex-2-enoyl-[acp] + NADH + H+ (R04955, EC 1.3.1.9). Catalysed by enoyl-[acyl-carrier protein] reductase I: fabI. Alternatively: Hexanoyl-[acp] + NADP+ <=> trans-Hex-2-enoyl-[acp] + NADPH + H+ (R04956, EC 1.3.1.10). Catalysed by enoyl-[acyl-carrier protein] reductase I: fabI.
9) Hexanoyl-[acp] + Malonyl-[acyl-carrier protein] <=> 3-Oxooctanoyl-[acp]. Reaction R04957.
10) 3-Oxooctanoyl-[acp] <=> (3R)-3-Hydroxyoctanoyl-[acyl-carrier protein]. (3R)-3-Hydroxyoctanoyl-[acyl-carrier protein] + NADP+ <=> 3-Oxooctanoyl-[acp] + NADPH + H+ (R04536, EC 1.1.1.100). Catalysed by 3-oxoacyl-[acyl-carrier protein] reductase: fabG.
11) (3R)-3-Hydroxyoctanoyl-[acyl-carrier protein] <=> trans-Oct-2-enoyl-[acp]. Reaction R04537.
12) trans-Oct-2-enoyl-[acp] <=> Octanoyl-[acp]. Octanoyl-[acp] + NAD+ <=> trans-Oct-2-enoyl-[acp] + NADH + H+ (R04958, EC 1.3.1.9). Catalysed by enoyl-[acyl-carrier protein] reductase I: fabI. Alternatively: Octanoyl-[acp] + NADP+ <=> trans-Oct-2-enoyl-[acp] + NADPH + H+ (R04959, EC 1.3.1.10). Catalysed by enoyl-[acyl-carrier protein] reductase I: fabI.
13) Octanoyl-[acp] + Malonyl-[acyl-carrier protein] <=> 3-Oxodecanoyl-[acp]. Reaction R04960.
14) 3-Oxodecanoyl-[acp] <=> (3R)-3-Hydroxydecanoyl-[acyl-carrier protein]. (3R)-3-Hydroxydecanoyl-[acyl-carrier protein] + NADP+ <=> 3-Oxodecanoyl-[acp] + NADPH (R04534, EC 1.1.1.100). Catalysed by 3-oxoacyl-[acyl-carrier protein] reductase: fabG.
15) (3R)-3-Hydroxydecanoyl-[acyl-carrier protein] <=> trans-Dec-2-enoyl-[acp]. Reaction R04535.
16) trans-Dec-2-enoyl-[acp] <=> Decanoyl-[acp]. Decanoyl-[acp] + NAD+ <=> trans-Dec-2-enoyl-[acp] + NADH + H+ (R04961, EC 1.3.1.9). Catalysed by enoyl-[acyl-carrier protein] reductase I: fabI. Alternatively: Decanoyl-[acp] + NADP+ <=> trans-Dec-2-enoyl-[acp] + NADPH + H+ (R04962, EC 1.3.1.10). Catalysed by enoyl-[acyl-carrier protein] reductase I: fabI.
17) Decanoyl-[acp] + Malonyl-[acyl-carrier protein] <=> 3-Oxododecanoyl-[acp]. Reaction R04963.
18) 3-Oxododecanoyl-[acp] <=> (3R)-3-Hydroxydodecanoyl-[acyl-carrier protein]. (3R)-3-Hydroxydodecanoyl-[acyl-carrier protein] + NADP+ <=> 3-Oxododecanoyl-[acp] + NADPH + H+ (R04964, EC 1.1.1.100). Catalysed by 3-oxoacyl-[acyl-carrier protein] reductase: fabG.
19) (3R)-3-Hydroxydodecanoyl-[acyl-carrier protein] <=> trans-Dodec-2-enoyl-[acp]. Reaction R04965.
20) trans-Dodec-2-enoyl-[acp] <=> Dodecanoyl-[acyl-carrier protein]. Dodecanoyl-[acyl-carrier protein] + NAD+ <=> trans-Dodec-2-enoyl-[acp] + NADH + H+ (R04724, EC 1.3.1.9). Catalysed by enoyl-[acyl-carrier protein] reductase I: fabI. Alternatively: Dodecanoyl-[acyl-carrier protein] + NADP+ <=> trans-Dodec-2-enoyl-[acp] + NADPH + H+ (R04725, EC 1.3.1.10). Catalysed by enoyl-[acyl-carrier protein] reductase I: fabI.
21) Dodecanoyl-[acyl-carrier protein] + Malonyl-[acyl-carrier protein] <=> 3-Oxotetradecanoyl-[acp]. Reaction R04726.
22) 3-Oxotetradecanoyl-[acp] <=> (3R)-3-Hydroxytetradecanoyl-[acyl-carrier protein]. (3R)-3-Hydroxytetradecanoyl-[acyl-carrier protein] + NADP+ <=> 3-Oxotetradecanoyl-[acp] + NADPH + H+ (R04566, EC 1.1.1.100). Catalysed by 3-oxoacyl-[acyl-carrier protein] reductase: fabG.
23) (3R)-3-Hydroxytetradecanoyl-[acyl-carrier protein] <=> trans-Tetradec-2-enoyl-[acp]. Reaction R04568.
24) trans-Tetradec-2-enoyl-[acp] <=> Tetradecanoyl-[acp]. Tetradecanoyl-[acp] + NAD+ <=> trans-Tetradec-2-enoyl-[acp] + NADH + H+ (R04966, EC 1.3.1.9). Catalysed by enoyl-[acyl-carrier protein] reductase I: fabI. Alternatively: Tetradecanoyl-[acp] + NADP+ <=> trans-Tetradec-2-enoyl-[acp] + NADPH + H+ (R04967, EC 1.3.1.10). Catalysed by enoyl-[acyl-carrier protein] reductase I: fabI.
25) Tetradecanoyl-[acp] + Malonyl-[acyl-carrier protein] <=> 3-Oxohexadecanoyl-[acp]. Reaction R04968.
26) 3-Oxohexadecanoyl-[acp] <=> (3R)-3-Hydroxypalmitoyl-[acyl-carrier protein]. (3R)-3-Hydroxypalmitoyl-[acyl-carrier protein] + NADP+ <=> 3-Oxohexadecanoyl-[acp] + NADPH + H+ (R04543, EC 1.1.1.100). Catalysed by 3-oxoacyl-[acyl-carrier protein] reductase: fabG.
27) (3R)-3-Hydroxypalmitoyl-[acyl-carrier protein] <=> trans-Hexadec-2-enoyl-[acp]. Reaction R04544.
28) trans-Hexadec-2-enoyl-[acp] <=> Hexadecanoyl-[acp]. Hexadecanoyl-[acp] + NAD+ <=> trans-Hexadec-2-enoyl-[acp] + NADH + H+ (R04969, EC 1.3.1.9). Catalysed by enoyl-[acyl-carrier protein] reductase I: fabI. Alternatively: Hexadecanoyl-[acp] + NADP+ <=> trans-Hexadec-2-enoyl-[acp] + NADPH + H+ (R04970, EC 1.3.1.10). Catalysed by enoyl-[acyl-carrier protein] reductase I: fabI.

[Valine/isoleucine biosynthesis, pyruvate => valine / 2-oxobutanoate => isoleucine (module M00019, complete in this genome)]
1) Pyruvate <=> (S)-2-Acetolactate. (S)-2-Acetolactate + CO2 <=> 2 Pyruvate (R00226, EC 2.2.1.6). Catalysed by acetolactate synthase I/II/III large subunit: SFB89_05925; acetolactate synthase I/III small subunit: ilvN (SFB89_05930).
2) (S)-2-Acetolactate <=> 3-Hydroxy-3-methyl-2-oxobutanoic acid (R05071, EC 1.1.1.86). Catalysed by ketol-acid reductoisomerase: ilvC (SFB89_05080).
3) 3-Hydroxy-3-methyl-2-oxobutanoic acid => (R)-2,3-Dihydroxy-3-methylbutanoate. (R)-2,3-Dihydroxy-3-methylbutanoate + NADP+ <=> 3-Hydroxy-3-methyl-2-oxobutanoic acid + NADPH + H+ (R04440, EC 1.1.1.86). Catalysed by ketol-acid reductoisomerase: ilvC.
- Alternative to steps 2-3: (S)-2-Acetolactate => (R)-2,3-Dihydroxy-3-methylbutanoate. (R)-2,3-Dihydroxy-3-methylbutanoate + NADP+ <=> (S)-2-Acetolactate + NADPH + H+ (R04439, EC 1.1.1.86). Catalysed by ketol-acid reductoisomerase: ilvC.
4) (R)-2,3-Dihydroxy-3-methylbutanoate <=> 3-Methyl-2-oxobutanoic acid. (R)-2,3-Dihydroxy-3-methylbutanoate <=> 3-Methyl-2-oxobutanoic acid + H2O (R04441, EC 4.2.1.9). Catalysed by dihydroxy-acid dehydratase: ilvD (SFB89_00185).
5) 3-Methyl-2-oxobutanoic acid <=> L-Valine. Reaction R01214.
6) New starting compound: 2-Oxobutanoate <=> (S)-2-Aceto-2-hydroxybutanoate. Pyruvate + 2-Oxobutanoate <=> (S)-2-Aceto-2-hydroxybutanoate + CO2 (R08648, EC 2.2.1.6). Catalysed by acetolactate synthase I/II/III large subunit: SFB89_05925; acetolactate synthase I/III small subunit: ilvN.
7) (S)-2-Aceto-2-hydroxybutanoate <=> (R)-3-Hydroxy-3-methyl-2-oxopentanoate (R05069, EC 1.1.1.86). Catalysed by ketol-acid reductoisomerase: ilvC.
8) (R)-3-Hydroxy-3-methyl-2-oxopentanoate => (R)-2,3-Dihydroxy-3-methylpentanoate. (R)-2,3-Dihydroxy-3-methylpentanoate + NADP+ <=> (R)-3-Hydroxy-3-methyl-2-oxopentanoate + NADPH + H+ (R05068, EC 1.1.1.86). Catalysed by ketol-acid reductoisomerase: ilvC.
9) (R)-2,3-Dihydroxy-3-methylpentanoate <=> (S)-3-Methyl-2-oxopentanoic acid. (R)-2,3-Dihydroxy-3-methylpentanoate <=> (S)-3-Methyl-2-oxopentanoic acid + H2O (R05070, EC 4.2.1.9). Catalysed by dihydroxy-acid dehydratase: ilvD.
10) (S)-3-Methyl-2-oxopentanoic acid <=> L-Isoleucine. Reaction R02199.

[Lysine biosynthesis, succinyl-DAP pathway, aspartate => lysine (module M00016, complete in this genome)]
1) L-Aspartate <=> 4-Phospho-L-aspartate. ATP + L-Aspartate <=> ADP + 4-Phospho-L-aspartate (R00480, EC 2.7.2.4). Catalysed by aspartate kinase: SFB89_05150.
2) 4-Phospho-L-aspartate <=> L-Aspartate 4-semialdehyde. Reaction R02291.
3) L-Aspartate 4-semialdehyde <=> (2S,4S)-4-Hydroxy-2,3,4,5-tetrahydrodipicolinate. L-Aspartate 4-semialdehyde + Pyruvate <=> (2S,4S)-4-Hydroxy-2,3,4,5-tetrahydrodipicolinate + H2O (R10147, EC 4.3.3.7). Catalysed by 4-hydroxy-tetrahydrodipicolinate synthase: dapA (SFB89_05670).
4) (2S,4S)-4-Hydroxy-2,3,4,5-tetrahydrodipicolinate <=> 2,3,4,5-Tetrahydrodipicolinate. 2,3,4,5-Tetrahydrodipicolinate + NAD+ + H2O <=> (2S,4S)-4-Hydroxy-2,3,4,5-tetrahydrodipicolinate + NADH + H+ (R04198, EC 1.17.1.8). Catalysed by 4-hydroxy-tetrahydrodipicolinate reductase: dapB (SFB89_01460). Alternatively: 2,3,4,5-Tetrahydrodipicolinate + NADP+ + H2O <=> (2S,4S)-4-Hydroxy-2,3,4,5-tetrahydrodipicolinate + NADPH + H+ (R04199, EC 1.17.1.8). Catalysed by 4-hydroxy-tetrahydrodipicolinate reductase: dapB.
5) 2,3,4,5-Tetrahydrodipicolinate <=> N-Succinyl-2-L-amino-6-oxoheptanedioate. Succinyl-CoA + 2,3,4,5-Tetrahydrodipicolinate + H2O <=> CoA + N-Succinyl-2-L-amino-6-oxoheptanedioate (R04365, EC 2.3.1.117). Catalysed by 2,3,4,5-tetrahydropyridine-2,6-dicarboxylate N-succinyltransferase: SFB89_09285.
6) N-Succinyl-2-L-amino-6-oxoheptanedioate <=> N-Succinyl-LL-2,6-diaminoheptanedioate. N-Succinyl-LL-2,6-diaminoheptanedioate + 2-Oxoglutarate <=> N-Succinyl-2-L-amino-6-oxoheptanedioate + L-Glutamate (R04475, EC 2.6.1.17). Catalysed by acetylornithine/N-succinyldiaminopimelate aminotransferase: SFB89_06510.
7) N-Succinyl-LL-2,6-diaminoheptanedioate <=> LL-2,6-Diaminoheptanedioate. N-Succinyl-LL-2,6-diaminoheptanedioate + H2O <=> Succinate + LL-2,6-Diaminoheptanedioate (R02734, EC 3.5.1.18). Catalysed by succinyl-diaminopimelate desuccinylase: dapE (SFB89_03305).
8) LL-2,6-Diaminoheptanedioate <=> meso-2,6-Diaminoheptanedioate (R02735, EC 5.1.1.7). Catalysed by diaminopimelate epimerase: dapF (SFB89_00335).
9) meso-2,6-Diaminoheptanedioate <=> L-Lysine. meso-2,6-Diaminoheptanedioate <=> L-Lysine + CO2 (R00451, EC 4.1.1.20). Catalysed by diaminopimelate decarboxylase: lysA (SFB89_01930).

[Histidine biosynthesis, PRPP => histidine (module M00026, complete in this genome)]
1) 5-Phospho-alpha-D-ribose 1-diphosphate <=> 1-(5-Phospho-D-ribosyl)-ATP. 1-(5-Phospho-D-ribosyl)-ATP + Diphosphate <=> ATP + 5-Phospho-alpha-D-ribose 1-diphosphate (R01071, EC 2.4.2.17). Catalysed by ATP phosphoribosyltransferase: hisG (SFB89_04085).
2) 1-(5-Phospho-D-ribosyl)-ATP <=> Phosphoribosyl-AMP. 1-(5-Phospho-D-ribosyl)-ATP + H2O <=> Phosphoribosyl-AMP + Diphosphate (R04035, EC 3.6.1.31). Catalysed by phosphoribosyl-AMP cyclohydrolase / phosphoribosyl-ATP pyrophosphohydrolase: hisIE (SFB89_01480).
3) Phosphoribosyl-AMP <=> 5-(5-Phospho-D-ribosylaminoformimino)-1-(5-phosphoribosyl)-imidazole-4-carboxamide. Phosphoribosyl-AMP + H2O <=> 5-(5-Phospho-D-ribosylaminoformimino)-1-(5-phosphoribosyl)-imidazole-4-carboxamide (R04037, EC 3.5.4.19). Catalysed by phosphoribosyl-AMP cyclohydrolase / phosphoribosyl-ATP pyrophosphohydrolase: hisIE.
4) 5-(5-Phospho-D-ribosylaminoformimino)-1-(5-phosphoribosyl)-imidazole-4-carboxamide <=> N-(5'-Phospho-D-1'-ribulosylformimino)-5-amino-1-(5''-phospho-D-ribosyl)-4-imidazolecarboxamide. Reaction R04640.
5) N-(5'-Phospho-D-1'-ribulosylformimino)-5-amino-1-(5''-phospho-D-ribosyl)-4-imidazolecarboxamide <=> D-erythro-1-(Imidazol-4-yl)glycerol 3-phosphate. N-(5'-Phospho-D-1'-ribulosylformimino)-5-amino-1-(5''-phospho-D-ribosyl)-4-imidazolecarboxamide + L-Glutamine <=> D-erythro-1-(Imidazol-4-yl)glycerol 3-phosphate + 1-(5'-Phosphoribosyl)-5-amino-4-imidazolecarboxamide + L-Glutamate (R04558, EC 4.3.2.10). Catalysed by imidazole glycerol-phosphate synthase subunit HisF: hisF (SFB89_00270); imidazole glycerol-phosphate synthase subunit HisH: hisH (SFB89_03920).
6) D-erythro-1-(Imidazol-4-yl)glycerol 3-phosphate <=> 3-(Imidazol-4-yl)-2-oxopropyl phosphate. Reaction R03457.
7) 3-(Imidazol-4-yl)-2-oxopropyl phosphate <=> L-Histidinol phosphate. L-Histidinol phosphate + 2-Oxoglutarate <=> 3-(Imidazol-4-yl)-2-oxopropyl phosphate + L-Glutamate (R03243, EC 2.6.1.9). Catalysed by histidinol-phosphate aminotransferase: hisC (SFB89_01945).
8) L-Histidinol phosphate <=> L-Histidinol. Reaction R03013.
9) L-Histidinol <=> L-Histidinal. L-Histidinol + NAD+ <=> L-Histidinal + NADH + H+ (R03012, EC 1.1.1.23). Catalysed by histidinol dehydrogenase: hisD (SFB89_04880).
10) L-Histidinal <=> L-Histidine. L-Histidinal + H2O + NAD+ <=> L-Histidine + NADH + H+ (R01163, EC 1.1.1.23). Catalysed by histidinol dehydrogenase: hisD.

[Gluconeogenesis, oxaloacetate => fructose-6P (module M00003, complete in this genome)]
1) Oxaloacetate <=> Phosphoenolpyruvate. ATP + Oxaloacetate <=> ADP + Phosphoenolpyruvate + CO2 (R00341, EC 4.1.1.49). Catalysed by phosphoenolpyruvate carboxykinase (ATP): pckA (SFB89_07640).
2) Phosphoenolpyruvate <=> 2-Phospho-D-glycerate. 2-Phospho-D-glycerate <=> Phosphoenolpyruvate + H2O (R00658, EC 4.2.1.11). Catalysed by enolase 1/2/3: eno (SFB89_11665).
3) 2-Phospho-D-glycerate <=> 3-Phospho-D-glycerate (R01518, EC 5.4.2.12). Catalysed by 2,3-bisphosphoglycerate-independent phosphoglycerate mutase: gpmI (SFB89_09945).
4) 3-Phospho-D-glycerate <=> 3-Phospho-D-glyceroyl phosphate. Reaction R01512.
5) 3-Phospho-D-glyceroyl phosphate <=> D-Glyceraldehyde 3-phosphate. D-Glyceraldehyde 3-phosphate + Orthophosphate + NAD+ <=> 3-Phospho-D-glyceroyl phosphate + NADH + H+ (R01061, EC 1.2.1.12). Catalysed by glyceraldehyde 3-phosphate dehydrogenase (phosphorylating): gap (SFB89_09690).
6) D-Glyceraldehyde 3-phosphate <=> Glycerone phosphate. Reaction R01015.
7) Glycerone phosphate + D-Glyceraldehyde 3-phosphate <=> D-Fructose 1,6-bisphosphate. D-Fructose 1,6-bisphosphate <=> Glycerone phosphate + D-Glyceraldehyde 3-phosphate (R01068, EC 4.1.2.13). Catalysed by fructose-bisphosphate aldolase, class II: fbaA (SFB89_04870).
8) D-Fructose 1,6-bisphosphate <=> D-Fructose 6-phosphate. D-Fructose 1,6-bisphosphate + H2O <=> D-Fructose 6-phosphate + Orthophosphate (R00762, EC 3.1.3.11). Catalysed by fructose-1,6-bisphosphatase I: SFB89_04620.

[Heme biosynthesis, plants and bacteria, glutamate => heme (module M00121, complete in this genome)]
1) L-Glutamate <=> L-Glutamyl-tRNA(Glu). Reaction R05578.
2) L-Glutamyl-tRNA(Glu) <=> (S)-4-Amino-5-oxopentanoate. L-Glutamyl-tRNA(Glu) + NADPH + H+ <=> (S)-4-Amino-5-oxopentanoate + tRNA(Glu) + NADP+ (R04109, EC 1.2.1.70). Catalysed by glutamyl-tRNA reductase: hemA (SFB89_06020).
3) (S)-4-Amino-5-oxopentanoate <=> 5-Aminolevulinate. Reaction R02272.
4) 5-Aminolevulinate <=> Porphobilinogen. 2 5-Aminolevulinate <=> Porphobilinogen + 2 H2O (R00036, EC 4.2.1.24). Catalysed by porphobilinogen synthase: hemB (SFB89_03035).
5) Porphobilinogen <=> Hydroxymethylbilane. 4 Porphobilinogen + H2O <=> Hydroxymethylbilane + 4 Ammonia (R00084, EC 2.5.1.61). Catalysed by hydroxymethylbilane synthase: hemC (SFB89_06040).
6) Hydroxymethylbilane <=> Uroporphyrinogen III. Reaction R03165.
7) Uroporphyrinogen III <=> Coproporphyrinogen III. Uroporphyrinogen III <=> Coproporphyrinogen III + 4 CO2 (R03197, EC 4.1.1.37). Catalysed by uroporphyrinogen decarboxylase: hemE (SFB89_02490).
8) Coproporphyrinogen III <=> Protoporphyrinogen IX. Coproporphyrinogen III + 2 S-Adenosyl-L-methionine <=> Protoporphyrinogen IX + 2 CO2 + 2 L-Methionine + 2 5'-Deoxyadenosine (R06895, EC 1.3.98.3). Catalysed by oxygen-independent coproporphyrinogen III oxidase: hemN (SFB89_03050).
9) Protoporphyrinogen IX <=> Protoporphyrin. Reaction R03222 or R09489 or R12605.
10) Protoporphyrin <=> Heme. Protoporphyrin + Fe2+ <=> Heme + 2 H+ (R00310, EC 4.98.1.1). Catalysed by protoporphyrin/coproporphyrin ferrochelatase: hemH (SFB89_05135).

[PreQ1 biosynthesis, GTP => 7-Aminomethyl-7-deazaguanine (module M00988, complete in this genome)]
1) GTP <=> Formamidopyrimidine nucleoside triphosphate. GTP + H2O <=> Formamidopyrimidine nucleoside triphosphate (R00428, EC 3.5.4.16). Catalysed by GTP cyclohydrolase IA: folE (SFB89_00470).
2) Formamidopyrimidine nucleoside triphosphate <=> 2,5-Diaminopyrimidine nucleoside triphosphate. Formamidopyrimidine nucleoside triphosphate + H2O <=> 2,5-Diaminopyrimidine nucleoside triphosphate + Formate (R05046, EC 3.5.4.16). Catalysed by GTP cyclohydrolase IA: folE.
3) 2,5-Diaminopyrimidine nucleoside triphosphate <=> 2,5-Diamino-6-(5'-triphosphoryl-3',4'-trihydroxy-2'-oxopentyl)-amino-4-oxopyrimidine (R05048, EC 3.5.4.16). Catalysed by GTP cyclohydrolase IA: folE.
4) 2,5-Diamino-6-(5'-triphosphoryl-3',4'-trihydroxy-2'-oxopentyl)-amino-4-oxopyrimidine <=> 7,8-Dihydroneopterin 3'-triphosphate. 7,8-Dihydroneopterin 3'-triphosphate + H2O <=> 2,5-Diamino-6-(5'-triphosphoryl-3',4'-trihydroxy-2'-oxopentyl)-amino-4-oxopyrimidine (R04639, EC 3.5.4.16). Catalysed by GTP cyclohydrolase IA: folE.
5) 7,8-Dihydroneopterin 3'-triphosphate <=> 6-Carboxy-5,6,7,8-tetrahydropterin. Reaction R09959.
6) 6-Carboxy-5,6,7,8-tetrahydropterin <=> 7-Carboxy-7-carbaguanine. Reaction R10002.
7) 7-Carboxy-7-carbaguanine <=> 7-Cyano-7-carbaguanine. 2 ATP + Ammonia + 7-Carboxy-7-carbaguanine <=> 2 AMP + 2 Diphosphate + 7-Cyano-7-carbaguanine (R09978, EC 6.3.4.20). Catalysed by 7-cyano-7-deazaguanine synthase: queC (SFB89_10215).
8) 7-Cyano-7-carbaguanine <=> 7-Aminomethyl-7-carbaguanine. 7-Aminomethyl-7-carbaguanine + 2 NADP+ <=> 7-Cyano-7-carbaguanine + 2 NADPH + 2 H+ (R07605, EC 1.7.1.13). Catalysed by 7-cyano-7-deazaguanine reductase: queF (SFB89_00025).

[ADP-LDmanHep biosynthesis, sedoheptulose-7P => ADP-LDmanHep (module M00064, complete in this genome)]
1) Sedoheptulose 7-phosphate <=> D-glycero-beta-D-manno-Heptose 7-phosphate (R05645, EC 5.3.1.28). Catalysed by D-sedoheptulose 7-phosphate isomerase: gmhA (SFB89_03835).
2) D-glycero-beta-D-manno-Heptose 7-phosphate <=> D-glycero-beta-D-manno-Heptose 1,7-bisphosphate. ATP + D-glycero-beta-D-manno-Heptose 7-phosphate <=> ADP + D-glycero-beta-D-manno-Heptose 1,7-bisphosphate (R05646, EC 2.7.1.167). Catalysed by D-beta-D-heptose 7-phosphate kinase / D-beta-D-heptose 1-phosphate adenosyltransferase: rfaE1 (SFB89_03830).
3) D-glycero-beta-D-manno-Heptose 1,7-bisphosphate <=> D-glycero-beta-D-manno-Heptose 1-phosphate. D-glycero-beta-D-manno-Heptose 1,7-bisphosphate + H2O <=> D-glycero-beta-D-manno-Heptose 1-phosphate + Orthophosphate (R05647, EC 3.1.3.82). Catalysed by D-glycero-D-manno-heptose 1,7-bisphosphate phosphatase: gmhB (SFB89_03820).
4) D-glycero-beta-D-manno-Heptose 1-phosphate <=> ADP-D-glycero-beta-D-manno-heptose. ATP + D-glycero-beta-D-manno-Heptose 1-phosphate <=> Diphosphate + ADP-D-glycero-beta-D-manno-heptose (R05644, EC 2.7.7.70). Catalysed by D-beta-D-heptose 7-phosphate kinase / D-beta-D-heptose 1-phosphate adenosyltransferase: rfaE1.
5) ADP-D-glycero-beta-D-manno-heptose <=> ADP-L-glycero-beta-D-manno-heptose (R05176, EC 5.1.3.20). Catalysed by ADP-L-glycero-D-manno-heptose 6-epimerase: rfaD (SFB89_03825).

[Glycolysis, core module involving three-carbon compounds (module M00002, complete in this genome)]
1) Glycerone phosphate <=> D-Glyceraldehyde 3-phosphate. Reaction R01015.
2) D-Glyceraldehyde 3-phosphate <=> 3-Phospho-D-glyceroyl phosphate. Reaction R01061 (gap), as in step 5 of module M00003.
3) 3-Phospho-D-glyceroyl phosphate <=> 3-Phospho-D-glycerate. Reaction R01512.
- Alternative to steps 2-3: D-Glyceraldehyde 3-phosphate <=> 3-Phospho-D-glycerate. D-Glyceraldehyde 3-phosphate + H2O + 2 Oxidized ferredoxin <=> 3-Phospho-D-glycerate + 2 H+ + 2 Reduced ferredoxin (R07159, EC 1.2.7.6). Catalysed by glyceraldehyde-3-phosphate dehydrogenase (ferredoxin): SFB89_03680.
4) 3-Phospho-D-glycerate <=> 2-Phospho-D-glycerate. Reaction R01518 (gpmI), as in step 3 of module M00003.
5) 2-Phospho-D-glycerate <=> Phosphoenolpyruvate. Reaction R00658 (eno), as in step 2 of module M00003.
6) Phosphoenolpyruvate <=> Pyruvate. ATP + Pyruvate <=> ADP + Phosphoenolpyruvate (R00200, EC 2.7.1.40). Catalysed by pyruvate kinase: pyk (SFB89_03335).

[Shikimate pathway, phosphoenolpyruvate + erythrose-4P => chorismate (module M00022, complete in this genome)]
1) Phosphoenolpyruvate + D-Erythrose 4-phosphate <=> 2-Dehydro-3-deoxy-D-arabino-heptonate 7-phosphate. Reaction R01826.
2) 2-Dehydro-3-deoxy-D-arabino-heptonate 7-phosphate <=> 3-Dehydroquinate. 2-Dehydro-3-deoxy-D-arabino-heptonate 7-phosphate <=> 3-Dehydroquinate + Orthophosphate (R03083, EC 4.2.3.4). Catalysed by 3-dehydroquinate synthase: aroB (SFB89_04925).
3) 3-Dehydroquinate <=> 3-Dehydroshikimate. 3-Dehydroquinate <=> 3-Dehydroshikimate + H2O (R03084, EC 4.2.1.10). Catalysed by 3-dehydroquinate dehydratase II: aroQ (SFB89_02285).
4) 3-Dehydroshikimate <=> Shikimate. Reaction R02413.
5) Shikimate <=> Shikimate 3-phosphate. Reaction R02412.
6) Shikimate 3-phosphate <=> 5-O-(1-Carboxyvinyl)-3-phosphoshikimate. Phosphoenolpyruvate + Shikimate 3-phosphate <=> Orthophosphate + 5-O-(1-Carboxyvinyl)-3-phosphoshikimate (R03460, EC 2.5.1.19). Catalysed by 3-phosphoshikimate 1-carboxyvinyltransferase: aroA (SFB89_07615).
7) 5-O-(1-Carboxyvinyl)-3-phosphoshikimate <=> Chorismate. 5-O-(1-Carboxyvinyl)-3-phosphoshikimate <=> Chorismate + Orthophosphate (R01714, EC 4.2.3.5). Catalysed by chorismate synthase: aroC (SFB89_10645).

[Entner-Doudoroff pathway, glucose-6P => glyceraldehyde-3P + pyruvate (module M00008, complete in this genome)]
1) beta-D-Glucose 6-phosphate <=> D-Glucono-1,5-lactone 6-phosphate. beta-D-Glucose 6-phosphate + NADP+ <=> D-Glucono-1,5-lactone 6-phosphate + NADPH + H+ (R02736, EC 1.1.1.363, 1.1.1.49). Catalysed by glucose-6-phosphate 1-dehydrogenase: zwf (SFB89_07710).
2) D-Glucono-1,5-lactone 6-phosphate <=> 6-Phospho-D-gluconate. D-Glucono-1,5-lactone 6-phosphate + H2O <=> 6-Phospho-D-gluconate (R02035, EC 3.1.1.31). Catalysed by 6-phosphogluconolactonase: pgl (SFB89_07715).
3) 6-Phospho-D-gluconate <=> 2-Dehydro-3-deoxy-6-phospho-D-gluconate. 6-Phospho-D-gluconate <=> 2-Dehydro-3-deoxy-6-phospho-D-gluconate + H2O (R02036, EC 4.2.1.12). Catalysed by phosphogluconate dehydratase: edd (SFB89_07720).
4) 2-Dehydro-3-deoxy-6-phospho-D-gluconate <=> D-Glyceraldehyde 3-phosphate + Pyruvate (R05605, EC 4.1.2.14). Catalysed by 2-dehydro-3-deoxyphosphogluconate aldolase / (4S)-4-hydroxy-2-oxoglutarate aldolase: eda (SFB89_07725).

[Pyruvate oxidation, pyruvate => acetyl-CoA (module M00307, complete in this genome)]
1) Pyruvate + Thiamin diphosphate => 2-(alpha-Hydroxyethyl)thiamine diphosphate. Pyruvate + Thiamin diphosphate <=> 2-(alpha-Hydroxyethyl)thiamine diphosphate + CO2 (R00014, EC 2.2.1.6). Catalysed by acetolactate synthase I/II/III large subunit: SFB89_05925; acetolactate synthase I/III small subunit: ilvN.
2) 2-(alpha-Hydroxyethyl)thiamine diphosphate + Enzyme N6-(lipoyl)lysine => [Dihydrolipoyllysine-residue acetyltransferase] S-acetyldihydrolipoyllysine + Thiamin diphosphate. Reaction R03270.
3) [Dihydrolipoyllysine-residue acetyltransferase] S-acetyldihydrolipoyllysine => Acetyl-CoA + Enzyme N6-(dihydrolipoyl)lysine. Reaction R02569.
- Alternative to steps 1-3: Pyruvate <=> Acetyl-CoA. Pyruvate + CoA + NAD+ <=> Acetyl-CoA + CO2 + NADH + H+ (R00209, EC 1.2.1.104). Catalysed by dihydrolipoyl dehydrogenase: lpdA (SFB89_09105). Alternatively: 2 Reduced ferredoxin + Acetyl-CoA + CO2 + 2 H+ <=> 2 Oxidized ferredoxin + Pyruvate + CoA (R01196, EC 1.2.7.1). Catalysed by pyruvate-ferredoxin/flavodoxin oxidoreductase: nifJ (SFB89_10095). Alternatively: Pyruvate + CoA + Oxidized flavodoxin <=> Acetyl-CoA + CO2 + Reduced flavodoxin (R10866, EC 1.2.8.1). Catalysed by pyruvate-ferredoxin/flavodoxin oxidoreductase: nifJ.
4) Enzyme N6-(dihydrolipoyl)lysine <=> Enzyme N6-(lipoyl)lysine. Enzyme N6-(dihydrolipoyl)lysine + NAD+ <=> Enzyme N6-(lipoyl)lysine + NADH + H+ (R07618, EC 1.8.1.4). Catalysed by dihydrolipoyl dehydrogenase: lpdA.

[UDP-MurNAc biosynthesis, Fru-6P => UDP-MurNAc (module M00995, complete in this genome)]
1) D-Fructose 6-phosphate <=> D-Glucosamine 6-phosphate. L-Glutamine + D-Fructose 6-phosphate <=> L-Glutamate + D-Glucosamine 6-phosphate (R00768, EC 2.6.1.16). Catalysed by glutamine---fructose-6-phosphate transaminase (isomerizing): glmS (SFB89_09075).
2) D-Glucosamine 6-phosphate <=> alpha-D-Glucosamine 1-phosphate. Reaction R02060.
3) alpha-D-Glucosamine 1-phosphate <=> N-Acetyl-alpha-D-glucosamine 1-phosphate. Acetyl-CoA + alpha-D-Glucosamine 1-phosphate <=> CoA + N-Acetyl-alpha-D-glucosamine 1-phosphate (R05332, EC 2.3.1.157). Catalysed by bifunctional UDP-N-acetylglucosamine pyrophosphorylase / glucosamine-1-phosphate N-acetyltransferase: glmU (SFB89_06920).
4) N-Acetyl-alpha-D-glucosamine 1-phosphate <=> UDP-N-acetyl-alpha-D-glucosamine. UTP + N-Acetyl-alpha-D-glucosamine 1-phosphate <=> Diphosphate + UDP-N-acetyl-alpha-D-glucosamine (R00416, EC 2.7.7.23). Catalysed by bifunctional UDP-N-acetylglucosamine pyrophosphorylase / glucosamine-1-phosphate N-acetyltransferase: glmU.
5) UDP-N-acetyl-alpha-D-glucosamine <=> UDP-N-acetyl-3-(1-carboxyvinyl)-D-glucosamine. Phosphoenolpyruvate + UDP-N-acetyl-alpha-D-glucosamine <=> UDP-N-acetyl-3-(1-carboxyvinyl)-D-glucosamine + Orthophosphate (R00660, EC 2.5.1.7). Catalysed by UDP-N-acetylglucosamine 1-carboxyvinyltransferase: murA (SFB89_05995).
6) UDP-N-acetyl-3-(1-carboxyvinyl)-D-glucosamine <=> UDP-N-acetylmuramate. Reaction R03191 or R03192.

[Ornithine biosynthesis, glutamate => ornithine (module M00028, complete in this genome)]
1) L-Glutamate <=> N-Acetyl-L-glutamate. Reaction R00259.
2) N-Acetyl-L-glutamate <=> N-Acetyl-L-glutamate 5-phosphate. ATP + N-Acetyl-L-glutamate <=> ADP + N-Acetyl-L-glutamate 5-phosphate (R02649, EC 2.7.2.8). Catalysed by acetylglutamate kinase: argB (SFB89_04780).
3) N-Acetyl-L-glutamate 5-phosphate <=> N-Acetyl-L-glutamate 5-semialdehyde. N-Acetyl-L-glutamate 5-semialdehyde + Orthophosphate + NADP+ <=> N-Acetyl-L-glutamate 5-phosphate + NADPH + H+ (R03443, EC 1.2.1.38). Catalysed by N-acetyl-gamma-glutamyl-phosphate reductase: argC (SFB89_01850).
4) N-Acetyl-L-glutamate 5-semialdehyde <=> N-Acetylornithine. N-Acetylornithine + 2-Oxoglutarate <=> N-Acetyl-L-glutamate 5-semialdehyde + L-Glutamate (R02283, EC 2.6.1.11). Catalysed by acetylornithine/N-succinyldiaminopimelate aminotransferase: SFB89_06510.
5) N-Acetylornithine <=> L-Ornithine. Reaction R00669 or R02282.

[CMP-KDO biosynthesis, ribulose-5P => CMP-KDO (module M00063, complete in this genome)]
1) D-Ribulose 5-phosphate <=> D-Arabinose 5-phosphate. D-Arabinose 5-phosphate <=> D-Ribulose 5-phosphate (R01530, EC 5.3.1.13). Catalysed by arabinose-5-phosphate isomerase: SFB89_00300.
2) D-Arabinose 5-phosphate <=> 3-Deoxy-D-manno-octulosonate 8-phosphate. 3-Deoxy-D-manno-octulosonate 8-phosphate + Orthophosphate <=> Phosphoenolpyruvate + D-Arabinose 5-phosphate + H2O (R03254, EC 2.5.1.55). Catalysed by 2-dehydro-3-deoxyphosphooctonate aldolase (KDO 8-P synthase): kdsA (SFB89_09570).
3) 3-Deoxy-D-manno-octulosonate 8-phosphate <=> 3-Deoxy-D-manno-octulosonate. Reaction R03350.
4) 3-Deoxy-D-manno-octulosonate <=> CMP-3-deoxy-D-manno-octulosonate. CTP + 3-Deoxy-D-manno-octulosonate <=> Diphosphate + CMP-3-deoxy-D-manno-octulosonate (R03351, EC 2.7.7.38). Catalysed by 3-deoxy-manno-octulosonate cytidylyltransferase (CMP-KDO synthetase): kdsB (SFB89_04770).

[Citrate cycle, first carbon oxidation, oxaloacetate => 2-oxoglutarate (module M00010, complete in this genome)]
1) Oxaloacetate + Acetyl-CoA <=> Citrate. Reaction R00351.
2) Citrate <=> Isocitrate. Citrate <=> cis-Aconitate + H2O (R01325, EC 4.2.1.3). Catalysed by aconitate hydratase 2 / 2-methylisocitrate dehydratase: acnB (SFB89_06860). Then: Isocitrate <=> cis-Aconitate + H2O (R01900, EC 4.2.1.3). Catalysed by aconitate hydratase 2 / 2-methylisocitrate dehydratase: acnB. Alternatively: Citrate <=> Isocitrate (R01324, EC 4.2.1.3). Catalysed by aconitate hydratase 2 / 2-methylisocitrate dehydratase: acnB.
3) Isocitrate <=> 2-Oxoglutarate. Reaction R01899 then R00268 or R00267 or R00709.

[Pentose phosphate pathway, non-oxidative phase, fructose-6P => ribose-5P (module M00007, complete in this genome)]
1) D-Fructose 6-phosphate + D-Glyceraldehyde 3-phosphate <=> D-Erythrose 4-phosphate + D-Xylulose 5-phosphate (R01067, EC 2.2.1.1). Catalysed by transketolase: tkt (SFB89_10425).
2) D-Erythrose 4-phosphate + D-Fructose 6-phosphate <=> Sedoheptulose 7-phosphate + D-Glyceraldehyde 3-phosphate. Reaction R08575.
3) Sedoheptulose 7-phosphate + D-Glyceraldehyde 3-phosphate <=> D-Ribose 5-phosphate + D-Xylulose 5-phosphate (R01641, EC 2.2.1.1). Catalysed by transketolase: tkt.
4) D-Xylulose 5-phosphate <=> D-Ribulose 5-phosphate. Reaction R01529.
5) D-Ribulose 5-phosphate <=> D-Ribose 5-phosphate. D-Ribose 5-phosphate <=> D-Ribulose 5-phosphate (R01056, EC 5.3.1.6). Catalysed by ribose 5-phosphate isomerase B: rpiB (SFB89_07265).

[Leucine biosynthesis, 2-oxoisovalerate => 2-oxoisocaproate (module M00432, complete in this genome)]
1) 3-Methyl-2-oxobutanoic acid + Acetyl-CoA <=> alpha-Isopropylmalate. Reaction R01213.
2) alpha-Isopropylmalate => (2R,3S)-3-Isopropylmalate. alpha-Isopropylmalate <=> 2-Isopropylmaleate + H2O (R03968, EC 4.2.1.33). Catalysed by 3-isopropylmalate/(R)-2-methylmalate dehydratase large subunit: leuC (SFB89_11755). Then: (2R,3S)-3-Isopropylmalate <=> 2-Isopropylmaleate + H2O (R04001, EC 4.2.1.33). Catalysed by 3-isopropylmalate/(R)-2-methylmalate dehydratase large subunit: leuC.
3) (2R,3S)-3-Isopropylmalate <=> 4-Methyl-2-oxopentanoate. (2R,3S)-3-Isopropylmalate + NAD+ <=> (2S)-2-Isopropyl-3-oxosuccinate + NADH + H+ (R04426, EC 1.1.1.85). Catalysed by 3-isopropylmalate dehydrogenase: leuB (SFB89_06775). Then: 4-Methyl-2-oxopentanoate + CO2 <=> (2S)-2-Isopropyl-3-oxosuccinate (R01652). Non-enzymatic.

[Cysteine biosynthesis, serine => cysteine (module M00021, complete in this genome)]
1) L-Serine <=> O-Acetyl-L-serine. L-Serine + Acetyl-CoA <=> O-Acetyl-L-serine + CoA (R00586, EC 2.3.1.30). Catalysed by serine O-acetyltransferase: cysE (SFB89_05950).
2) O-Acetyl-L-serine + Hydrogen sulfide <=> L-Cysteine. O-Acetyl-L-serine + Hydrogen sulfide <=> L-Cysteine + Acetate (R00897, EC 2.5.1.47). Catalysed by cysteine synthase: cysK (SFB89_05415).

[Adenine ribonucleotide biosynthesis, IMP => ADP,ATP (module M00049, complete in this genome)]
1) IMP <=> N6-(1,2-Dicarboxyethyl)-AMP. Reaction R01135.
2) N6-(1,2-Dicarboxyethyl)-AMP <=> AMP. N6-(1,2-Dicarboxyethyl)-AMP <=> Fumarate + AMP (R01083, EC 4.3.2.2). Catalysed by adenylosuccinate lyase: purB (SFB89_00245).
3) AMP => ADP. Reaction R00127 or R00333.
4) ADP <=> ATP. ATP + NDP <=> ADP + Nucleoside triphosphate (R00331, EC 2.7.4.6). Catalysed by nucleoside-diphosphate kinase: ndk (SFB89_01985).

[UDP-Glc biosynthesis, Glc => UDP-Glc (module M00549, complete in this genome)]
1) alpha-D-Glucose <=> alpha-D-Glucose 6-phosphate. Reaction R01786 or R02189.
